One subsystem of 463025.4 (emmamglass/ProbioticsAndWomensHealth), a genome-scale metabolic model of Bordetella bronchialis: 8 reactions and 22 genes.
The model file names no subsystems; reactions are grouped by the subsystem or pathway that their identifiers have in BiGG, VMH, KEGG or MetaCyc, so a group may be only a fragment of its pathway.
Gene identifiers with a prefix, such as hoh:Hoch_2460, appear to be sequence matches in KEGG and can belong to other species.

1. alkanesulfonate, reduced-FMN:oxygen oxidoreductase, EC 1.14.14.5
   Alkanesulfonate + FMNH2 + O2 <-> RCHO + H2O + FMN + Sulfite  (cytosol)
   Genes: hoh:Hoch_2460 or arh:AHiyo8_35660 or pam:PANA_1376

2. Sulfite:ferricytochrome-c oxidoreductase, EC 1.8.2.1
   H2O + Sulfite + 2 Cytochrome c3+ <-> Sulfate + 3 H+ + 2 Cytochrome c2+  (cytosol)
   Genes: pue:FV140_19685 or sno:Snov_3268

3. hydrogen-sulfide:flavocytochrome c oxidoreductase, EC 1.8.2.3
   2 Cytochrome c3+ + H2S <-> S + H+ + 2 Cytochrome c2+  (cytosol)
   Genes: pbh:AAW51_0344 or rbm:TEF_09475 or pgb:H744_1c0344 or adh:CK627_11995 or magq:MGMAQ_1852

4. thiosulfate:cyanide sulfurtranserase, EC 2.8.1.1
   HCN + H2S2O3 <-> Thiocyanate + H+ + Sulfite  (cytosol)
   Genes: bbro:BAU06_17280 or bbro:BAU06_01735 or pig:EGT29_04675 or bbro:BAU06_02335

5. Phosphoadenylyl-Sulfate Reductase (Thioredoxin), EC 1.8.4.8
   3-phosphoadenylylsulfate + trdrd <-> Adenosine 3-5-bisphosphate + H+ + Sulfite + trdox  (cytosol)
   Genes: phl:KKY_1894 or pys:Py04_0187 or bbro:BAU06_17820

6. Sulfite oxidase, EC 1.8.3.1
   H2O + O2 + Sulfite -> H2O2 + Sulfate + H+  (cytosol)
   Genes: pol:Bpro_3018

7. dimethyl sulfide:menaquinone oxidoreductase, EC 1.8.5.3
   Methyl sulfide + H2O + mql7 <-> DMSO + Menaquinol  (cytosol)
   Genes: mta:Moth_1386 or gez:FE251_04315 or hab:SG26_16945 or dvm:DvMF_1612

8. L-Homocysteine Hydrogen-Sulfide-Lyase (Deaminating; 2-Oxobutanoate-Forming), EC 4.4.1.2
   H2O + Homocysteine -> NH3 + H+ + 2-Oxobutyrate + H2S  (cytosol)

Subsystem: Sulfur metabolism